ecModel_batch (SysBioChalmers/EnzymeConstrained_humanModels): N-glycan metabolism (part 2 of 2)
Organism: Homo sapiens
192 reactions and 62 genes.

97. (No1) (HMR_7314No1)
   7.5075e-05 prot_P33908 [extracellular] + pmet_HMR_7314 [Golgi apparatus] → (alpha-D-mannosyl)6-beta-D-mannosyl-diacetylchitobiosyl-L-asparagine (protein) (C) [Golgi apparatus] + mannose [Golgi apparatus]
   Genes: MAN1A1

98. (No2) (HMR_7314No2)
   7.5075e-05 prot_Q9UKM7 [extracellular] + pmet_HMR_7314 [Golgi apparatus] → (alpha-D-mannosyl)6-beta-D-mannosyl-diacetylchitobiosyl-L-asparagine (protein) (C) [Golgi apparatus] + mannose [Golgi apparatus]
   Genes: MAN1B1

99. (No3) (HMR_7314No3)
   7.5075e-05 prot_O60476 [extracellular] + pmet_HMR_7314 [Golgi apparatus] → (alpha-D-mannosyl)6-beta-D-mannosyl-diacetylchitobiosyl-L-asparagine (protein) (C) [Golgi apparatus] + mannose [Golgi apparatus]
   Genes: MAN1A2

100. (No2) (HMR_7309No2)
   7.5075e-05 prot_Q9UKM7 [extracellular] + pmet_HMR_7309 [Golgi apparatus] → (alpha-D-mannosyl)7-beta-D-mannosyl-diacetylchitobiosyl-L-asparagine, isoform C (protein) [Golgi apparatus] + mannose [Golgi apparatus]
   Genes: MAN1B1

101. (No3) (HMR_7309No3)
   7.5075e-05 prot_O60476 [extracellular] + pmet_HMR_7309 [Golgi apparatus] → (alpha-D-mannosyl)7-beta-D-mannosyl-diacetylchitobiosyl-L-asparagine, isoform C (protein) [Golgi apparatus] + mannose [Golgi apparatus]
   Genes: MAN1A2

102. (arm) (arm_HMR_7311)
   (alpha-D-mannosyl)7-beta-D-mannosyl-diacetylchitobiosyl-L-asparagine, isoform B (protein) + H2O → pmet_HMR_7311  (Golgi apparatus)
   Genes: MAN1A1 or MAN1B1 or MAN1A2

103. (No1) (HMR_7311No1)
   7.5075e-05 prot_P33908 [extracellular] + pmet_HMR_7311 [Golgi apparatus] → (alpha-D-mannosyl)6-beta-D-mannosyl-diacetylchitobiosyl-L-asparagine (protein) (B1) [Golgi apparatus] + mannose [Golgi apparatus]
   Genes: MAN1A1

104. (arm) (arm_HMR_7316)
   (alpha-D-mannosyl)6-beta-D-mannosyl-diacetylchitobiosyl-L-asparagine (protein) (B1) + H2O → pmet_HMR_7316  (Golgi apparatus)
   Genes: MAN1A1 or MAN1B1 or MAN1A2

105. (No1) (HMR_7316No1)
   7.5075e-05 prot_P33908 [extracellular] + pmet_HMR_7316 [Golgi apparatus] → (alpha-D-mannosyl)5-beta-D-mannosyl-diacetylchitobiosyl-L-asparagine (protein) (B1) [Golgi apparatus] + mannose [Golgi apparatus]
   Genes: MAN1A1

106. (arm) (arm_HMR_7321)
   (alpha-D-mannosyl)5-beta-D-mannosyl-diacetylchitobiosyl-L-asparagine (protein) (B1) + H2O → pmet_HMR_7321  (Golgi apparatus)
   Genes: MAN1A1 or MAN1B1 or MAN1A2

107. (No1) (HMR_7321No1)
   7.5075e-05 prot_P33908 [extracellular] + pmet_HMR_7321 [Golgi apparatus] → (alpha-D-mannosyl)4-beta-D-mannosyl-diacetylchitobiosyl-L-asparagine (protein) [Golgi apparatus] + mannose [Golgi apparatus]
   Genes: MAN1A1

108. (No2) (HMR_7321No2)
   7.5075e-05 prot_Q9UKM7 [extracellular] + pmet_HMR_7321 [Golgi apparatus] → (alpha-D-mannosyl)4-beta-D-mannosyl-diacetylchitobiosyl-L-asparagine (protein) [Golgi apparatus] + mannose [Golgi apparatus]
   Genes: MAN1B1

109. (No3) (HMR_7321No3)
   7.5075e-05 prot_O60476 [extracellular] + pmet_HMR_7321 [Golgi apparatus] → (alpha-D-mannosyl)4-beta-D-mannosyl-diacetylchitobiosyl-L-asparagine (protein) [Golgi apparatus] + mannose [Golgi apparatus]
   Genes: MAN1A2

110. (No2) (HMR_7316No2)
   7.5075e-05 prot_Q9UKM7 [extracellular] + pmet_HMR_7316 [Golgi apparatus] → (alpha-D-mannosyl)5-beta-D-mannosyl-diacetylchitobiosyl-L-asparagine (protein) (B1) [Golgi apparatus] + mannose [Golgi apparatus]
   Genes: MAN1B1

111. (No3) (HMR_7316No3)
   7.5075e-05 prot_O60476 [extracellular] + pmet_HMR_7316 [Golgi apparatus] → (alpha-D-mannosyl)5-beta-D-mannosyl-diacetylchitobiosyl-L-asparagine (protein) (B1) [Golgi apparatus] + mannose [Golgi apparatus]
   Genes: MAN1A2

112. (No2) (HMR_7311No2)
   7.5075e-05 prot_Q9UKM7 [extracellular] + pmet_HMR_7311 [Golgi apparatus] → (alpha-D-mannosyl)6-beta-D-mannosyl-diacetylchitobiosyl-L-asparagine (protein) (B1) [Golgi apparatus] + mannose [Golgi apparatus]
   Genes: MAN1B1

113. (No3) (HMR_7311No3)
   7.5075e-05 prot_O60476 [extracellular] + pmet_HMR_7311 [Golgi apparatus] → (alpha-D-mannosyl)6-beta-D-mannosyl-diacetylchitobiosyl-L-asparagine (protein) (B1) [Golgi apparatus] + mannose [Golgi apparatus]
   Genes: MAN1A2

114. (arm) (arm_HMR_7312)
   (alpha-D-mannosyl)7-beta-D-mannosyl-diacetylchitobiosyl-L-asparagine, isoform B (protein) + H2O → pmet_HMR_7312  (Golgi apparatus)
   Genes: MAN1A1 or MAN1B1 or MAN1A2

115. (No1) (HMR_7312No1)
   7.5075e-05 prot_P33908 [extracellular] + pmet_HMR_7312 [Golgi apparatus] → (alpha-D-mannosyl)6-beta-D-mannosyl-diacetylchitobiosyl-L-asparagine (protein) (B2) [Golgi apparatus] + mannose [Golgi apparatus]
   Genes: MAN1A1

116. (arm) (arm_HMR_7317)
   (alpha-D-mannosyl)6-beta-D-mannosyl-diacetylchitobiosyl-L-asparagine (protein) (B2) + H2O → pmet_HMR_7317  (Golgi apparatus)
   Genes: MAN1A1 or MAN1B1 or MAN1A2

117. (No1) (HMR_7317No1)
   7.5075e-05 prot_P33908 [extracellular] + pmet_HMR_7317 [Golgi apparatus] → (alpha-D-mannosyl)5-beta-D-mannosyl-diacetylchitobiosyl-L-asparagine (protein) (B1) [Golgi apparatus] + mannose [Golgi apparatus]
   Genes: MAN1A1

118. (No2) (HMR_7317No2)
   7.5075e-05 prot_Q9UKM7 [extracellular] + pmet_HMR_7317 [Golgi apparatus] → (alpha-D-mannosyl)5-beta-D-mannosyl-diacetylchitobiosyl-L-asparagine (protein) (B1) [Golgi apparatus] + mannose [Golgi apparatus]
   Genes: MAN1B1

119. (No3) (HMR_7317No3)
   7.5075e-05 prot_O60476 [extracellular] + pmet_HMR_7317 [Golgi apparatus] → (alpha-D-mannosyl)5-beta-D-mannosyl-diacetylchitobiosyl-L-asparagine (protein) (B1) [Golgi apparatus] + mannose [Golgi apparatus]
   Genes: MAN1A2

120. (arm) (arm_HMR_7318)
   (alpha-D-mannosyl)6-beta-D-mannosyl-diacetylchitobiosyl-L-asparagine (protein) (B2) + H2O → pmet_HMR_7318  (Golgi apparatus)
   Genes: MAN1A1 or MAN1B1 or MAN1A2

121. (No1) (HMR_7318No1)
   7.5075e-05 prot_P33908 [extracellular] + pmet_HMR_7318 [Golgi apparatus] → (alpha-D-mannosyl)5-beta-D-mannosyl-diacetylchitobiosyl-L-asparagine (protein) (B2) [Golgi apparatus] + mannose [Golgi apparatus]
   Genes: MAN1A1

122. (arm) (arm_HMR_7322)
   (alpha-D-mannosyl)5-beta-D-mannosyl-diacetylchitobiosyl-L-asparagine (protein) (B2) + H2O → pmet_HMR_7322  (Golgi apparatus)
   Genes: MAN1A1 or MAN1B1 or MAN1A2

123. (No1) (HMR_7322No1)
   7.5075e-05 prot_P33908 [extracellular] + pmet_HMR_7322 [Golgi apparatus] → (alpha-D-mannosyl)4-beta-D-mannosyl-diacetylchitobiosyl-L-asparagine (protein) [Golgi apparatus] + mannose [Golgi apparatus]
   Genes: MAN1A1

124. (No2) (HMR_7322No2)
   7.5075e-05 prot_Q9UKM7 [extracellular] + pmet_HMR_7322 [Golgi apparatus] → (alpha-D-mannosyl)4-beta-D-mannosyl-diacetylchitobiosyl-L-asparagine (protein) [Golgi apparatus] + mannose [Golgi apparatus]
   Genes: MAN1B1

125. (No3) (HMR_7322No3)
   7.5075e-05 prot_O60476 [extracellular] + pmet_HMR_7322 [Golgi apparatus] → (alpha-D-mannosyl)4-beta-D-mannosyl-diacetylchitobiosyl-L-asparagine (protein) [Golgi apparatus] + mannose [Golgi apparatus]
   Genes: MAN1A2

126. (No2) (HMR_7318No2)
   7.5075e-05 prot_Q9UKM7 [extracellular] + pmet_HMR_7318 [Golgi apparatus] → (alpha-D-mannosyl)5-beta-D-mannosyl-diacetylchitobiosyl-L-asparagine (protein) (B2) [Golgi apparatus] + mannose [Golgi apparatus]
   Genes: MAN1B1

127. (No3) (HMR_7318No3)
   7.5075e-05 prot_O60476 [extracellular] + pmet_HMR_7318 [Golgi apparatus] → (alpha-D-mannosyl)5-beta-D-mannosyl-diacetylchitobiosyl-L-asparagine (protein) (B2) [Golgi apparatus] + mannose [Golgi apparatus]
   Genes: MAN1A2

128. (No2) (HMR_7312No2)
   7.5075e-05 prot_Q9UKM7 [extracellular] + pmet_HMR_7312 [Golgi apparatus] → (alpha-D-mannosyl)6-beta-D-mannosyl-diacetylchitobiosyl-L-asparagine (protein) (B2) [Golgi apparatus] + mannose [Golgi apparatus]
   Genes: MAN1B1

129. (No3) (HMR_7312No3)
   7.5075e-05 prot_O60476 [extracellular] + pmet_HMR_7312 [Golgi apparatus] → (alpha-D-mannosyl)6-beta-D-mannosyl-diacetylchitobiosyl-L-asparagine (protein) (B2) [Golgi apparatus] + mannose [Golgi apparatus]
   Genes: MAN1A2

130. (arm) (arm_HMR_7580)
   H2O + PA6 → pmet_HMR_7580  (extracellular)
   Genes: FUCA2 or FUCA1

131. (No1) (HMR_7580No1)
   pmet_HMR_7580 + 1.6244e-05 prot_Q9BTY2 → 6-deoxy-L-galactose + de-Fuc form of PA6  (extracellular)
   Genes: FUCA2

132. (No2) (HMR_7580No2)
   pmet_HMR_7580 + 1.6244e-05 prot_P04066 → 6-deoxy-L-galactose + de-Fuc form of PA6  (extracellular)
   Genes: FUCA1

133. (arm) (arm_HMR_7582)
   H2O + PA6 → pmet_HMR_7582  (lysosome)
   Genes: FUCA2 or FUCA1

134. (No1) (HMR_7582No1)
   1.6244e-05 prot_Q9BTY2 [extracellular] + pmet_HMR_7582 [lysosome] → 6-deoxy-L-galactose [lysosome] + de-Fuc form of PA6 [lysosome]
   Genes: FUCA2

135. (No1) (HMR_7574No1)
   de-Fuc form of PA6 [lysosome] + H2O [lysosome] + 1.0684e-06 prot_P20933 [extracellular] → L-asparagine [lysosome] + de-Fuc form of PA6 (wo peptide linkage) [lysosome]
   Genes: AGA

136. (No1) (HMR_7575No1)
   de-Fuc form of PA6 (wo peptide linkage) [lysosome] + H2O [lysosome] + 0.00013175 prot_Q8NFI3 [extracellular] → de-Fuc, GlcNAc removed PA6 (wo peptide linkage) [lysosome] + N-acetylglucosamine [lysosome]
   Genes: ENGASE

137. (arm) (arm_HMR_7576)
   de-Fuc, GlcNAc removed PA6 (wo peptide linkage) + 2 H2O → pmet_HMR_7576  (lysosome)
   Genes: CTSA or NEU3 or GLB1 or NEU1

138. (No1) (HMR_7576No1)
   pmet_HMR_7576 [lysosome] + 1.5632e-07 prot_P10619 [extracellular] → l2n2m2mn [lysosome] + 2 N-acetylneuraminate [lysosome]
   Genes: CTSA

139. (No1) (HMR_7577No1)
   2 H2O [lysosome] + l2n2m2mn [lysosome] + 1.5632e-07 prot_P16278 [extracellular] + 1.5632e-07 prot_P10619 [extracellular] + 1.5632e-07 prot_Q99519 [extracellular] + 1.5632e-07 prot_P34059 [extracellular] → 2 galactose [lysosome] + n2m2mn [lysosome]
   Genes: CTSA and GALNS and GLB1 and NEU1

140. (arm) (arm_HMR_7578)
   2 H2O + n2m2mn → pmet_HMR_7578  (lysosome)
   Genes: HEXB or HEXD or HEXA

141. (No1) (HMR_7578No1)
   2.0032e-07 prot_P07686 [extracellular] + pmet_HMR_7578 [lysosome] → (alpha-D-mannosyl)2-beta-D-mannosyl-N-acetylglucosamine [lysosome] + 2 N-acetylglucosamine [lysosome]
   Genes: HEXB

142. (arm) (arm_HMR_7428)
   (alpha-D-mannosyl)2-beta-D-mannosyl-N-acetylglucosamine + 2 H2O → pmet_HMR_7428  (lysosome)
   Genes: MAN2B2 or MAN2B1 or MAN2C1

143. (No1) (HMR_7428No1)
   pmet_HMR_7428 [lysosome] + 1.294e-05 prot_Q9Y2E5 [extracellular] → beta-1,4-mannose-N-acetylglucosamine [lysosome] + 2 mannose [lysosome]
   Genes: MAN2B2

144. (No1) (HMR_7429No1)
   beta-1,4-mannose-N-acetylglucosamine [lysosome] + H2O [lysosome] + 5.9186e-06 prot_O00462 [extracellular] → mannose [lysosome] + N-acetylglucosamine [lysosome]
   Genes: MANBA

145. (No2) (HMR_7428No2)
   pmet_HMR_7428 [lysosome] + 1.294e-05 prot_O00754 [extracellular] → beta-1,4-mannose-N-acetylglucosamine [lysosome] + 2 mannose [lysosome]
   Genes: MAN2B1

146. (No3) (HMR_7428No3)
   pmet_HMR_7428 [lysosome] + 1.294e-05 prot_Q9NTJ4 [extracellular] → beta-1,4-mannose-N-acetylglucosamine [lysosome] + 2 mannose [lysosome]
   Genes: MAN2C1

147. (No2) (HMR_7578No2)
   2.0032e-07 prot_Q8WVB3 [extracellular] + pmet_HMR_7578 [lysosome] → (alpha-D-mannosyl)2-beta-D-mannosyl-N-acetylglucosamine [lysosome] + 2 N-acetylglucosamine [lysosome]
   Genes: HEXD

148. (No3) (HMR_7578No3)
   2.0032e-07 prot_P06865 [extracellular] + pmet_HMR_7578 [lysosome] → (alpha-D-mannosyl)2-beta-D-mannosyl-N-acetylglucosamine [lysosome] + 2 N-acetylglucosamine [lysosome]
   Genes: HEXA

149. (No2) (HMR_7576No2)
   pmet_HMR_7576 [lysosome] + 1.2077e-05 prot_Q9UQ49 [extracellular] → l2n2m2mn [lysosome] + 2 N-acetylneuraminate [lysosome]
   Genes: NEU3

150. (No3) (HMR_7576No3)
   1.9069e-06 prot_P16278 [extracellular] + pmet_HMR_7576 [lysosome] → l2n2m2mn [lysosome] + 2 N-acetylneuraminate [lysosome]
   Genes: GLB1

151. (No4) (HMR_7576No4)
   pmet_HMR_7576 [lysosome] + 1.2077e-05 prot_Q99519 [extracellular] → l2n2m2mn [lysosome] + 2 N-acetylneuraminate [lysosome]
   Genes: NEU1

152. (No2) (HMR_7582No2)
   1.6244e-05 prot_P04066 [extracellular] + pmet_HMR_7582 [lysosome] → 6-deoxy-L-galactose [lysosome] + de-Fuc form of PA6 [lysosome]
   Genes: FUCA1

153. (No1) (HMR_7585No1)
   H2O [lysosome] + n2m2nmasn [lysosome] + 1.0684e-06 prot_P20933 [extracellular] → L-asparagine [lysosome] + n2m2nm [lysosome]
   Genes: AGA

154. (No1) (HMR_7586No1)
   H2O [lysosome] + n2m2nm [lysosome] + 0.00013175 prot_Q8NFI3 [extracellular] → n2m2nmn [lysosome] + N-acetylglucosamine [lysosome]
   Genes: ENGASE

155. (arm) (arm_HMR_7587)
   3 H2O + n2m2nmn → pmet_HMR_7587  (lysosome)
   Genes: HEXB or HEXD or HEXA

156. (No1) (HMR_7587No1)
   2.0032e-07 prot_P07686 [extracellular] + pmet_HMR_7587 [lysosome] → (alpha-D-mannosyl)2-beta-D-mannosyl-N-acetylglucosamine [lysosome] + 3 N-acetylglucosamine [lysosome]
   Genes: HEXB

157. (No2) (HMR_7587No2)
   2.0032e-07 prot_Q8WVB3 [extracellular] + pmet_HMR_7587 [lysosome] → (alpha-D-mannosyl)2-beta-D-mannosyl-N-acetylglucosamine [lysosome] + 3 N-acetylglucosamine [lysosome]
   Genes: HEXD

158. (No3) (HMR_7587No3)
   2.0032e-07 prot_P06865 [extracellular] + pmet_HMR_7587 [lysosome] → (alpha-D-mannosyl)2-beta-D-mannosyl-N-acetylglucosamine [lysosome] + 3 N-acetylglucosamine [lysosome]
   Genes: HEXA

159. HMR 7255 (HMR_7255)
   dehydrodolichol-diphosphate → dolichyl-diphosphate  (cytosol)

160. (No1) (HMR_7256No1)
   dolichyl-diphosphate [cytosol] + H2O [cytosol] + 1.1574e-06 prot_Q86YN1 [extracellular] → dolichyl-phosphate [cytosol] + Pi [cytosol]
   Genes: DOLPP1

161. Dolichyl-Diphosphooligosaccharide:Protein-L-Asparagine Oligopolysaccharidotransferase (Uterus) (DOLASNT_Uer), EC 2.4.1.119
   L-asparagine + 0.1 (Alpha-D-Glucosyl)3-(Alpha-D-Mannosyl)8-Beta-D-Mannosyl-Diacetylchitobiosyldiphosphodolichol, Human Uterine Homolog → (alpha-D-Glucosyl)3-(alpha-D-mannosyl)8-beta-D-mannosyl-diacetylchitobiosyl-L-asparagine (protein) + H+ + 0.1 Dolichol Diphosphate, Human Uterine Homolog  (endoplasmic reticulum)
   Genes: RPN2 and DAD1 and RPN1 and DDOST

162. Dolichyl-Diphosphate Phosphohydrolase, Human (Uterus) (No1) (DOLDPP_UerNo1)
   H2O [endoplasmic reticulum] + 0.1 Dolichol Diphosphate, Human Uterine Homolog [endoplasmic reticulum] + 1.1574e-06 prot_Q86YN1 [extracellular] → H+ [endoplasmic reticulum] + Pi [endoplasmic reticulum] + 0.1 Dolichyl Phosphate [endoplasmic reticulum]
   Genes: DOLPP1

163. Dolichyl-Phosphate-Glucose-Glycolipid Alpha-Glucosyltransferase (Uterus) (No1) (DOLPGT3_UerNo1)
   H2O [endoplasmic reticulum] + 0.1 Dolichyl Phosphate [endoplasmic reticulum] + 5.0875e-08 prot_Q5BKT4 [extracellular] → Pi [endoplasmic reticulum] + 0.1 Dolichol, Human Uterine Homolog [endoplasmic reticulum]
   Genes: ALG10

164. Dolichol Diffusion, Human (Uterus) (DOLICHOL_Uter), EC 3.6.1.43
   0.1 Dolichol, Human Uterine Homolog [endoplasmic reticulum] → 0.1 Dolichol, Human Uterine Homolog [cytosol]

165. Dolichol Kinase, Human (Uterus) (DOLK_U), EC 2.7.1.108
   CTP + 0.1 Dolichol, Human Uterine Homolog → CDP + H+ + 0.1 Dolichyl Phosphate  (cytosol)

166. Dolichyl-Phosphate-Mannose-Glycolipid Alpha-Mannosyltransferase (Uterus) (No1) (DOLPMT3_UerNo1)
   GDP-mannose [cytosol] + 0.1 Dolichyl Phosphate [cytosol] + 95.7854 prot_Q9BV10 [extracellular] → GDP [cytosol] + 0.1 Dolichyl Phosphate D-Mannose, Human Uterine Homolog [cytosol]
   Genes: ALG12

167. Dolichol-Phosphate Mannose Flippase (Uterus) (DOLMANP_Uter), EC 3.1.4.48
   0.1 Dolichyl Phosphate D-Mannose, Human Uterine Homolog [cytosol] → 0.1 Dolichyl Phosphate D-Mannose, Human Uterine Homolog [endoplasmic reticulum]

168. Dolichol-Phosphate Phosphohydrolase, Human (Uterus) (DOLPH_Uer), EC 3.1.3.51
   0.1 Dolichyl Phosphate D-Mannose, Human Uterine Homolog + 0.1 (Alpha-D-Mannosyl)4-Beta-D-Mannosyl-Diacetylchitobiosyldiphosphodolichol, Human Uterine Homolog → H+ + 0.1 Dolichyl Phosphate + 0.1 (Alpha-D-Mannosyl)5-Beta-D-Mannosyl-Diacetylchitobiosyldiphosphodolichol, Human Uterine Homolog  (endoplasmic reticulum)

169. Dolichyl-Phosphate D-Mannosyltransferase (Uterus) (No1) (DOLPMT_UNo1)
   0.1 Dolichyl Phosphate D-Mannose, Human Uterine Homolog [endoplasmic reticulum] + 0.1 (Alpha-D-Mannosyl)5-Beta-D-Mannosyl-Diacetylchitobiosyldiphosphodolichol, Human Uterine Homolog [endoplasmic reticulum] + 95.7854 prot_O60762 [extracellular] + 95.7854 prot_O94777 [extracellular] + 95.7854 prot_Q9P2X0 [extracellular] → H+ [endoplasmic reticulum] + 0.1 Dolichyl Phosphate [endoplasmic reticulum] + 0.1 (Alpha-D-Mannosyl)6-Beta-D-Mannosyl-Diacetylchitobiosyldiphosphodolichol, Human Uterine Homolog [endoplasmic reticulum]
   Genes: DPM1 and DPM2 and DPM3

170. Dolichyl-Phosphate-Mannose-Glycolipid Alpha-Mannosyltransferase (Uterus) (No1) (DOLPMT1_UerNo1)
   0.1 Dolichyl Phosphate D-Mannose, Human Uterine Homolog [endoplasmic reticulum] + 0.1 (Alpha-D-Mannosyl)6-Beta-D-Mannosyl-Diacetylchitobiosyldiphosphodolichol, Human Uterine Homolog [endoplasmic reticulum] + 5.0875e-08 prot_Q92685 [extracellular] → H+ [endoplasmic reticulum] + 0.1 Dolichyl Phosphate [endoplasmic reticulum] + 0.1 (Alpha-D-Mannosyl)7-Beta-D-Mannosyl-Diacetylchitobiosyldiphosphodolichol, Human Uterine Homolog [endoplasmic reticulum]
   Genes: ALG3

171. Dolichyl-Phosphate-Mannose-Glycolipid Alpha-Mannosyltransferase (Uterus) (DOLPMT2_Uer), EC 2.4.1.130
   0.1 Dolichyl Phosphate D-Mannose, Human Uterine Homolog + 0.1 (Alpha-D-Mannosyl)7-Beta-D-Mannosyl-Diacetylchitobiosyldiphosphodolichol, Human Uterine Homolog → H+ + 0.1 Dolichyl Phosphate + 0.1 (Alpha-D-Mannosyl)8-Beta-D-Mannosyl-Diacetylchitobiosyldiphosphodolichol, Human Uterine Homolog  (endoplasmic reticulum)

172. Dolichol Phosphate Flippase (Uterus) (DOLP_Uter)
   0.1 Dolichyl Beta-D-Glucosyl Phosphate, Human Uterine Homolog + 0.1 (Alpha-D-Mannosyl)8-Beta-D-Mannosyl-Diacetylchitobiosyldiphosphodolichol, Human Uterine Homolog → H+ + 0.1 Dolichyl Phosphate + 0.1 Alpha-D-Glucosyl-(Alpha-D-Mannosyl)8-Beta-D-Mannosyl-Diacetylchitobiosyldiphosphodolichol, Human Uterine Homolog  (endoplasmic reticulum)

173. Dolichyl-Phosphate-Glucose-Glycolipid Alpha-Glucosyltransferase (Uterus) (No1) (DOLPGT1_UerNo1)
   0.1 Dolichyl Beta-D-Glucosyl Phosphate, Human Uterine Homolog [endoplasmic reticulum] + 0.1 Alpha-D-Glucosyl-(Alpha-D-Mannosyl)8-Beta-D-Mannosyl-Diacetylchitobiosyldiphosphodolichol, Human Uterine Homolog [endoplasmic reticulum] + 5.0875e-08 prot_Q9Y672 [extracellular] → H+ [endoplasmic reticulum] + 0.1 Dolichyl Phosphate [endoplasmic reticulum] + 0.1 (Alpha-D-Glucosyl)2-(Alpha-D-Mannosyl)8-Beta-D-Mannosyl-Diacetylchitobiosyldiphosphodolichol, Human Uterine Homolog [endoplasmic reticulum]
   Genes: ALG6

174. Dolichyl-Phosphate-Glucose-Glycolipid Alpha-Glucosyltransferase (Uterus) (No1) (DOLPGT2_UerNo1)
   0.1 Dolichyl Beta-D-Glucosyl Phosphate, Human Uterine Homolog [endoplasmic reticulum] + 0.1 (Alpha-D-Glucosyl)2-(Alpha-D-Mannosyl)8-Beta-D-Mannosyl-Diacetylchitobiosyldiphosphodolichol, Human Uterine Homolog [endoplasmic reticulum] + 5.0875e-08 prot_Q9BVK2 [extracellular] → H+ [endoplasmic reticulum] + 0.1 Dolichyl Phosphate [endoplasmic reticulum] + 0.1 (Alpha-D-Glucosyl)3-(Alpha-D-Mannosyl)8-Beta-D-Mannosyl-Diacetylchitobiosyldiphosphodolichol, Human Uterine Homolog [endoplasmic reticulum]
   Genes: ALG8

175. UDP-GlcNac:Dolichol-Phosphate GlcNac Phosphotransferase (Uterus) (No1) (GLCNACPT_UNo1)
   UDP-N-acetylglucosamine [cytosol] + 0.1 Dolichyl Phosphate [cytosol] + 0.00017921 prot_Q9H3H5 [extracellular] → UMP [cytosol] + 0.1 N-Acetyl-D-Glucosaminyldiphosphodolichol, Human Uterine Homolog [cytosol]
   Genes: DPAGT1

176. UDP-GlcNac:N-Acetyl-D-Glucosaminyl Diphosphodolichol N-Acetyl-D-Glucosaminyltransferase (Uterus) (GLCNACT_U), EC 2.4.1.141
   UDP-N-acetylglucosamine + 0.1 N-Acetyl-D-Glucosaminyldiphosphodolichol, Human Uterine Homolog → H+ + UDP + 0.1 N,N-Diacetylchitobiosyldiphosphodolichol, Human Uterine Homolog  (cytosol)

177. GDPmannose:Chitobiosyldiphosphodolichol Beta-D-Mannosyltransferase (Uterus) (No1) (BDMT_UNo1)
   GDP-mannose [cytosol] + 0.1 N,N-Diacetylchitobiosyldiphosphodolichol, Human Uterine Homolog [cytosol] + 95.7854 prot_Q9BT22 [extracellular] → GDP [cytosol] + H+ [cytosol] + 0.1 Beta-D-Mannosyldiacetylchitobiosyldiphosphodolichol, Human Uterine Homolog [cytosol]
   Genes: ALG1

178. Glycolipid 1, 3-Alpha-D-Mannosyltransferase (Uterus) (No1) (G13MT_UNo1)
   GDP-mannose [cytosol] + 0.1 Beta-D-Mannosyldiacetylchitobiosyldiphosphodolichol, Human Uterine Homolog [cytosol] + 95.7854 prot_Q9H553 [extracellular] → GDP [cytosol] + H+ [cytosol] + 0.1 Alpha-D-Mannosyl-Beta-D-Mannosyl-Diacylchitobiosyldiphosphodolichol, Human Uterine Homolog [cytosol]
   Genes: ALG2

179. Glycolipid 1, 6-Alpha-D-Mannosyltransferase (Uterus) (G16MT_U), EC 2.4.1.38
   GDP-mannose + 0.1 Alpha-D-Mannosyl-Beta-D-Mannosyl-Diacylchitobiosyldiphosphodolichol, Human Uterine Homolog → GDP + H+ + 0.1 (Alpha-D-Mannosyl)2-Beta-D-Mannosyl-Diacetylchitobiosyldiphosphodolichol, Human Uterine Homolog  (cytosol)

180. Glycolipid 1, 2-Alpha-D-Mannosyltransferase (Uterus) (G12MT1_U), EC 2.4.1.131
   GDP-mannose + 0.1 (Alpha-D-Mannosyl)2-Beta-D-Mannosyl-Diacetylchitobiosyldiphosphodolichol, Human Uterine Homolog → GDP + H+ + 0.1 (Alpha-D-Mannosyl)3-Beta-D-Mannosyl-Diacetylchitodiphosphodolichol, Human Uterine Homolog  (cytosol)

181. Glycolipid 1, 2-Alpha-D-Mannosyltransferase (Uterus) (G12MT2_U), EC 2.4.1.131
   GDP-mannose + 0.1 (Alpha-D-Mannosyl)3-Beta-D-Mannosyl-Diacetylchitodiphosphodolichol, Human Uterine Homolog → GDP + H+ + 0.1 (Alpha-D-Mannosyl)4-Beta-D-Mannosyl-Diacetylchitobiosyldiphosphodolichol, Human Uterine Homolog  (cytosol)

182. Transport of (Alpha-D-Mannosyl)4-Beta-D-Mannosyl-Diacetylchitobiosyldiphosphodolichol Flippase (M4MPDOL_Uter)
   (Alpha-D-Mannosyl)4-Beta-D-Mannosyl-Diacetylchitobiosyldiphosphodolichol, Human Uterine Homolog [cytosol] → (Alpha-D-Mannosyl)4-Beta-D-Mannosyl-Diacetylchitobiosyldiphosphodolichol, Human Uterine Homolog [endoplasmic reticulum]

183. UDPglucose:Dolichyl-Phosphate Beta-D-Glucosyltransferase (Uterus) (No1) (UDPDOLPT_UNo1)
   UDP-glucose [cytosol] + 0.1 Dolichyl Phosphate [cytosol] + 3.858e-06 prot_Q9Y673 [extracellular] → UDP [cytosol] + 0.1 Dolichyl Beta-D-Glucosyl Phosphate, Human Uterine Homolog [cytosol]
   Genes: ALG5

184. Dolichyl Beta-D-Glucosyl Phosphate Flippase (Uterus) (DOLGLCP_Uter)
   0.1 Dolichyl Beta-D-Glucosyl Phosphate, Human Uterine Homolog [cytosol] → 0.1 Dolichyl Beta-D-Glucosyl Phosphate, Human Uterine Homolog [endoplasmic reticulum]

185. Dolichol Diffusion, Human (Uterus) (reversible) (DOLICHOL_Uter_REV), EC 3.6.1.43
   0.1 Dolichol, Human Uterine Homolog [cytosol] → 0.1 Dolichol, Human Uterine Homolog [endoplasmic reticulum]

186. (arm) (arm_HMR_1532)
   PPi + trans,trans,cis-geranyl-geranyl-pp → pmet_HMR_1532  (cytosol)
   Genes: GGPS1 or FDPS

187. (No1) (HMR_1532No1)
   pmet_HMR_1532 [cytosol] + 2.8935e-08 prot_O95749 [extracellular] → dimethylallyl-PP [cytosol] + farnesyl-PP [cytosol]
   Genes: GGPS1

188. (reversible) (arm) (arm_HMR_1532_REV)
   dimethylallyl-PP + farnesyl-PP → pmet_HMR_1532_REV  (cytosol)
   Genes: GGPS1 or FDPS

189. (reversible) (No1) (HMR_1532_REVNo1)
   2.8935e-08 prot_O95749 [extracellular] + pmet_HMR_1532_REV [cytosol] → PPi [cytosol] + trans,trans,cis-geranyl-geranyl-pp [cytosol]
   Genes: GGPS1

190. (No1) (HMR_7254No1)
   isopentenyl-pPP [cytosol] + 17.6 trans,trans,cis-geranyl-geranyl-pp [cytosol] + 2.8935e-08 prot_Q86SQ9 [extracellular] → 0.1 dehydrodolichol-diphosphate [cytosol] + 17.6 PPi [cytosol]
   Genes: DHDDS

191. (reversible) (No2) (HMR_1532_REVNo2)
   0.00024428 prot_P14324 [extracellular] + pmet_HMR_1532_REV [cytosol] → PPi [cytosol] + trans,trans,cis-geranyl-geranyl-pp [cytosol]
   Genes: FDPS

192. (No2) (HMR_1532No2)
   pmet_HMR_1532 [cytosol] + 0.00024428 prot_P14324 [extracellular] → dimethylallyl-PP [cytosol] + farnesyl-PP [cytosol]
   Genes: FDPS